SRR9274770.asm1 (Gibbons-Lab/2021_microbiome_course_data): Stickland Reaction
Organism: an organism or community that the file does not name
4 reactions and 3 genes.
The model file names no subsystems; reactions are grouped by the subsystem or pathway that their identifiers have in BiGG, VMH, KEGG or MetaCyc, so a group may be only a fragment of its pathway.

1. Branched-chain-amino-acid transaminase
   (S)-3-Methyl-2-oxopentanoate + L-Glutamate <=> 2-Oxoglutarate + L-Isoleucine  (cytosol)
   Genes: k79_166_29

2. D-alanine transaminase, EC 2.6.1.21
   2-Oxoglutarate + D-Alanine <=> D-Glutamate + Pyruvate  (cytosol)
   Genes: k79_129_17

3. OIVD2E
   (S)-3-Methyl-2-oxopentanoate + Coenzyme A + 4 H+ + Nicotinamide adenine dinucleotide => CO2 + 2-methylbutanoyl-CoA + Nicotinamide adenine dinucleotide - reduced  (cytosol)

4. VOR2bE
   3-Methyl-2-oxobutanoate + Coenzyme A + Oxidized ferredoxin => CO2 + Reduced ferredoxin + H+ + Isobutyryl-CoA  (cytosol)
   Genes: k79_277_30